One subsystem of Path2Models BMID000000142269, a genome-scale metabolic model of Serratia marcescens WW4: 19 reactions and 21 genes.
The model assigns no subsystems; reactions are grouped by the KEGG pathway of their KEGG reaction, so a group may be only a fragment of its pathway. Arrows are two-way because the pipeline did not curate directions.

1. alpha-D-Glucose 1-phosphate 1,6-phosphomutase, EC 5.4.2.10, 5.4.2.2, 5.4.2.5, 5.4.2.6, 5.4.2.8
   alpha-D-glucose 6-phosphate(2-) <=> alpha-D-glucose 1-phosphate(2-)  (intracellular)
   Genes: SMWW4_v1c12060

2. UTP:alpha-D-glucose-1-phosphate uridylyltransferase, EC 2.7.7.9
   H(+) + diphosphate(3-) + UDP-D-glucose(2-) <=> H(+) + UTP (3-) + alpha-D-glucose 1-phosphate(2-)  (intracellular)
   Genes: SMWW4_v1c15650 or SMWW4_v1c15660 or SMWW4_v1c27220

3. UDP-glucose:alpha-D-galactose-1-phosphate uridylyltransferase, EC 2.7.7.12
   alpha-D-galactose 1-phosphate(2-) + UDP-D-glucose(2-) <=> alpha-D-glucose 1-phosphate(2-) + UDP-alpha-D-galactose  (intracellular)
   Genes: SMWW4_v1c12580

4. UDP-glucose 4-epimerase, EC 5.1.3.2
   UDP-D-glucose(2-) <=> UDP-alpha-D-galactose  (intracellular)
   Genes: SMWW4_v1c15820

5. UTP:alpha-D-galactose-1-phosphate uridylyltransferase, EC 2.7.7.10
   H(+) + diphosphate(3-) + UDP-alpha-D-galactose <=> H(+) + UTP (3-) + alpha-D-galactose 1-phosphate(2-)  (intracellular)
   Genes: SMWW4_v1c12580

6. ATP:D-galactose 1-phosphotransferase, EC 2.7.1.6
   H(+) + alpha-D-galactose 1-phosphate(2-) + ADP <=> ATP + D-galactopyranose  (intracellular)
   Genes: SMWW4_v1c12570

7. Lactose galactohydrolase, EC 3.2.1.108, 3.2.1.23
   H2O + lactose <=> D-galactopyranose + alpha-D-glucose  (intracellular)
   Genes: SMWW4_v1c19850 or SMWW4_v1c19860

8. ATP:alpha-D-glucose 6-phosphotransferase, EC 2.7.1.1, 2.7.1.2
   H(+) + alpha-D-glucose 6-phosphate(2-) + ADP <=> ATP + alpha-D-glucose  (intracellular)
   Genes: SMWW4_v1c35280

9. alpha-D-Glucose 6-phosphate phosphohydrolase, EC 3.1.3.9
   H2O + alpha-D-glucose 6-phosphate(2-) <=> phosphate + alpha-D-glucose  (intracellular)
   Genes: SMWW4_v1c35280

10. UTP:D-Tagatose 6-phosphate 1-phosphotransferase, EC 2.7.1.11
   2 H(+) + D-tagatose 1,6-bisphosphate + UDP <=> UTP (3-) + D-tagatofuranose 6-phosphate(2-)  (intracellular)
   Genes: SMWW4_v1c47380

11. ATP:D-tagatose-6-phosphate 1-phosphotransferase, EC 2.7.1.11, 2.7.1.144, 2.7.1.145, 2.7.1.56
   H(+) + D-tagatose 1,6-bisphosphate + ADP <=> ATP + D-tagatofuranose 6-phosphate(2-)  (intracellular)
   Genes: SMWW4_v1c47380

12. CTP:D-Tagatose 6-phosphate 1-phosphotransferase, EC 2.7.1.11
   2 H(+) + D-tagatose 1,6-bisphosphate + CDP <=> CTP(3-) + D-tagatofuranose 6-phosphate(2-)  (intracellular)
   Genes: SMWW4_v1c47380

13. ITP:D-Tagatose 6-phosphate 1-phosphotransferase, EC 2.7.1.11
   2 H(+) + D-tagatose 1,6-bisphosphate + IDP <=> ITP(3-) + D-tagatofuranose 6-phosphate(2-)  (intracellular)
   Genes: SMWW4_v1c47380

14. D-tagatose 1,6-bisphosphate D-glyceraldehyde-3-phosphate-lyase (glycerone-phosphate-forming), EC 4.1.2.40
   D-tagatose 1,6-bisphosphate <=> D-glyceraldehyde 3-phosphate + glycerone phosphate  (intracellular)
   Genes: SMWW4_v1c25600 or SMWW4_v1c39670

15. Stachyose fructohydrolase, EC 3.2.1.26
   stachyose + H2O <=> beta-D-fructofuranose + manninotriose  (intracellular)
   Genes: SMWW4_v1c21010 or SMWW4_v1c41710

16. sucrose glucohydrolase, EC 3.2.1.10, 3.2.1.20, 3.2.1.26, 3.2.1.48
   sucrose + H2O <=> beta-D-fructofuranose + D-glucopyranose  (intracellular)
   Genes: SMWW4_v1c10040 or SMWW4_v1c37070

17. Raffinose fructohydrolase, EC 3.2.1.26
   H2O + raffinose <=> melibiose + beta-D-fructofuranose  (intracellular)
   Genes: SMWW4_v1c21010 or SMWW4_v1c41710

18. Protein-N(pai)-phosphohistidine:N-Acetyl-D-galactosamine N(pai)-phosphotransferase, EC 2.7.1.69
   2 H(+) + Protein histidine + N-acetyl-D-galactosamine 6-phosphate <=> N-acetyl-D-galactosamine + Protein N(pi)-phospho-L-histidine  (intracellular)
   Genes: SMWW4_v1c39630 or SMWW4_v1c39640 or SMWW4_v1c39650 or SMWW4_v1c39660

19. Protein-N(pai)-phosphohistidine:D-Galactosamine N(pai)-phosphotransferase, EC 2.7.1.69
   2 H(+) + D-galactosamine 6-phosphate + Protein histidine <=> Protein N(pi)-phospho-L-histidine + D-Chondrosamine  (intracellular)
   Genes: SMWW4_v1c39630

Subsystem: Galactose metabolism